Lactobacillus brevis strain NPS-QW-145 (Tjmoutinho/Lactobacillus): Pyruvate metabolism
Organism: Levilactobacillus brevis
9 reactions and 11 genes.
The model file names no subsystems; reactions are grouped by the subsystem or pathway that their identifiers have in BiGG, VMH, KEGG or MetaCyc, so a group may be only a fragment of its pathway.

reaction | equation | compartment | EC | gene rule | PMID
rxn00146_c: (R)-Lactate:ferricytochrome-c 2-oxidoreductase | 2 Cytochrome c3+ + D-Lactate <-> Pyruvate + 2 H+ + 2 Cytochrome c2+ | cytosol | 1.1.2.4 | 1580__SBML_DOTBSBML_DOT__peg_._1696 or 1580__SBML_DOTBSBML_DOT__peg_._496 | -
rxn00152_c: Pyruvate:oxygen 2-oxidoreductase (phosphorylating) | O2 + Phosphate + Pyruvate + H+ -> CO2 + H2O2 + Acetylphosphate | cytosol | 1.2.3.3 | 1580__SBML_DOTBSBML_DOT__peg_._616 | -
rxn00230_c: diphosphate:acetate phosphotransferase | PPi + Acetate <-> Phosphate + Acetylphosphate | cytosol | 2.7.2.12 | 1580__SBML_DOTBSBML_DOT__peg_._147 or 1580__SBML_DOTBSBML_DOT__peg_._2385 | -
rxn00500_c: (R)-Lactate:NAD+ oxidoreductase | NAD + D-Lactate <-> NADH + Pyruvate + H+ | cytosol | 1.1.1.28 | (1580__SBML_DOTBSBML_DOT__peg_._1696 or 1580__SBML_DOTBSBML_DOT__peg_._496) or (1580__SBML_DOTBSBML_DOT__peg_._1696 or 1580__SBML_DOTBSBML_DOT__peg_._496) | -
rxn00145_c: (S)-Lactate:ferricytochrome-c 2-oxidoreductase | 2 Cytochrome c3+ + L-Lactate <-> Pyruvate + 2 H+ + 2 Cytochrome c2+ | cytosol | 1.1.2.3 | 1580__SBML_DOTBSBML_DOT__peg_._1753 or 1580__SBML_DOTBSBML_DOT__peg_._844 | -
rxn00162_c: oxaloacetate carboxy-lyase (pyruvate-forming) | Oxaloacetate + H+ -> CO2 + Pyruvate | cytosol | 1.1.1.38, 1.1.1.40, 4.1.1.112 | 1580__SBML_DOTBSBML_DOT__peg_._1424 | -
rxn00159_c: (S)-malate:NAD+ oxidoreductase (decarboxylating) | NAD + L-Malate -> NADH + CO2 + Pyruvate | cytosol | 1.1.1.38, 1.1.1.39 | 1580__SBML_DOTBSBML_DOT__peg_._141 | -
rxn00161_c: (S)-Malate:NADP+ oxidoreductase(oxaloacetate-decarboxylating) | NADP + L-Malate -> NADPH + CO2 + Pyruvate | cytosol | 1.1.1.40 | 1580__SBML_DOTBSBML_DOT__peg_._710 | -
rxn00542_c: (S)-lactate acetaldehyde-lyase (formate-forming) | L-Lactate <-> Formate + Acetaldehyde | cytosol | 4.1.2.36 | 1580__SBML_DOTBSBML_DOT__peg_._1929 | -